modelKMX_Inulinase (edkerk/pcSecYeastSpecies): Reactions with no subsystem (part 38 of 106)
Organism: an organism or community that the file does not name
17131 reactions and 738 genes.

8308. r_KLMA_10222_subunit_degradation
   704 ATP + 704 H2O + KLMA 10222 subunit → 704 H+ + 704 ADP + 704 phosphate + 35 L-glycine + 33 L-serine + 33 L-glutamate + 27 L-glutamine + 39 L-aspartate + 35 L-alanine + 17 L-asparagine + 22 L-arginine + 22 L-threonine + 4 L-cysteine + 3 L-tryptophan + 13 L-methionine + 60 L-leucine + 41 L-valine + 36 L-isoleucine + 52 L-lysine + 23 L-proline + 9 L-histidine + 20 L-phenylalanine + 19 L-tyrosine  (cytoplasm)

8309. r_KLMA_10231_SP_degradation
   24 ATP + 24 H2O + KLMA 10231 sp → 24 H+ + 24 ADP + 24 phosphate + L-glycine + 2 L-serine + L-aspartate + L-alanine + L-threonine + L-tryptophan + L-methionine + 7 L-leucine + L-valine + L-proline + L-phenylalanine + L-tyrosine  (cytoplasm)

8310. r_KLMA_10234_SP_degradation
   28 ATP + 28 H2O + KLMA 10234 sp → 28 H+ + 28 ADP + 28 phosphate + 3 L-serine + L-glutamine + 2 L-alanine + L-asparagine + L-threonine + L-cysteine + 2 L-methionine + 5 L-leucine + 3 L-valine + L-isoleucine + 2 L-phenylalanine  (cytoplasm)

8311. r_KLMA_10257_SP_degradation
   27 ATP + 27 H2O + KLMA 10257 sp → 27 H+ + 27 ADP + 27 phosphate + L-glycine + 3 L-serine + L-glutamine + L-alanine + L-threonine + L-tryptophan + L-methionine + 2 L-leucine + 4 L-valine + 2 L-isoleucine + L-lysine + 2 L-phenylalanine + L-tyrosine  (cytoplasm)

8312. r_KLMA_10260_SP_degradation
   33 ATP + 33 H2O + KLMA 10260 sp → 33 H+ + 33 ADP + 33 phosphate + 3 L-serine + L-glutamine + 5 L-alanine + L-asparagine + 2 L-arginine + 2 L-tryptophan + L-methionine + 5 L-leucine + 4 L-isoleucine + L-lysine + L-phenylalanine  (cytoplasm)

8313. r_KLMA_10279_subunit_degradation
   673 ATP + 673 H2O + KLMA 10279 subunit → 673 H+ + 673 ADP + 673 phosphate + 34 L-glycine + 34 L-serine + 32 L-glutamate + 16 L-glutamine + 22 L-aspartate + 40 L-alanine + 26 L-asparagine + 20 L-arginine + 38 L-threonine + L-cysteine + 4 L-tryptophan + 8 L-methionine + 50 L-leucine + 40 L-valine + 33 L-isoleucine + 43 L-lysine + 24 L-proline + 10 L-histidine + 25 L-phenylalanine + 19 L-tyrosine  (cytoplasm)

8314. r_KLMA_10289_SP_degradation
   35 ATP + 35 H2O + KLMA 10289 sp → 35 H+ + 35 ADP + 35 phosphate + 2 L-glycine + L-serine + 2 L-glutamate + L-aspartate + L-alanine + L-arginine + L-threonine + L-methionine + 5 L-leucine + 4 L-isoleucine + L-lysine + 2 L-proline + L-histidine + L-phenylalanine + 3 L-tyrosine  (cytoplasm)

8315. r_KLMA_10295_SP_degradation
   27 ATP + 27 H2O + KLMA 10295 sp → 27 H+ + 27 ADP + 27 phosphate + L-glycine + 6 L-serine + 3 L-glutamate + L-asparagine + L-cysteine + L-methionine + L-leucine + L-valine + 2 L-isoleucine + 3 L-lysine + L-proline  (cytoplasm)

8316. r_KLMA_10298_SP_degradation
   27 ATP + 27 H2O + KLMA 10298 sp → 27 H+ + 27 ADP + 27 phosphate + 2 L-glycine + 2 L-serine + L-asparagine + 2 L-threonine + L-methionine + 6 L-leucine + 2 L-valine + 4 L-isoleucine + L-phenylalanine  (cytoplasm)

8317. r_KLMA_10311_SP_degradation
   27 ATP + 27 H2O + KLMA 10311 sp → 27 H+ + 27 ADP + 27 phosphate + 2 L-glycine + L-glutamine + L-aspartate + L-alanine + L-arginine + 2 L-threonine + L-cysteine + L-methionine + L-leucine + 4 L-valine + 4 L-isoleucine + L-lysine + L-phenylalanine  (cytoplasm)

8318. r_KLMA_10336_subunit_degradation
   551 ATP + 551 H2O + KLMA 10336 subunit → 551 H+ + 551 ADP + 551 phosphate + 36 L-glycine + 28 L-serine + 28 L-glutamate + 20 L-glutamine + 26 L-aspartate + 45 L-alanine + 18 L-asparagine + 14 L-arginine + 19 L-threonine + 6 L-cysteine + L-tryptophan + 11 L-methionine + 36 L-leucine + 34 L-valine + 28 L-isoleucine + 36 L-lysine + 9 L-proline + 5 L-histidine + 14 L-phenylalanine + 11 L-tyrosine  (cytoplasm)

8319. r_KLMA_10350_SP_degradation
   27 ATP + 27 H2O + KLMA 10350 sp → 27 H+ + 27 ADP + 27 phosphate + 3 L-serine + 4 L-alanine + 2 L-arginine + L-cysteine + L-methionine + 5 L-leucine + 4 L-valine + L-phenylalanine  (cytoplasm)

8320. r_KLMA_10353_SP_degradation
   27 ATP + 27 H2O + KLMA 10353 sp → 27 H+ + 27 ADP + 27 phosphate + 2 L-glycine + 2 L-serine + 3 L-aspartate + 2 L-alanine + L-asparagine + L-arginine + L-cysteine + L-methionine + L-leucine + L-valine + 2 L-isoleucine + 2 L-proline + L-histidine + L-phenylalanine  (cytoplasm)

8321. r_KLMA_10370_SP_degradation
   27 ATP + 27 H2O + KLMA 10370 sp → 27 H+ + 27 ADP + 27 phosphate + L-serine + L-glutamine + L-aspartate + L-arginine + L-threonine + L-cysteine + L-tryptophan + L-methionine + 4 L-leucine + 3 L-valine + L-isoleucine + 2 L-lysine + 2 L-phenylalanine + L-tyrosine  (cytoplasm)

8322. r_KLMA_10383_subunit_degradation
   925 ATP + 925 H2O + KLMA 10383 subunit → 925 H+ + 925 ADP + 925 phosphate + 39 L-glycine + 43 L-serine + 73 L-glutamate + 35 L-glutamine + 33 L-aspartate + 34 L-alanine + 41 L-asparagine + 34 L-arginine + 36 L-threonine + 18 L-cysteine + 6 L-tryptophan + 21 L-methionine + 47 L-leucine + 34 L-valine + 40 L-isoleucine + 89 L-lysine + 24 L-proline + 12 L-histidine + 28 L-phenylalanine + 26 L-tyrosine  (cytoplasm)

8323. r_KLMA_10429_subunit_degradation
   893 ATP + 893 H2O + KLMA 10429 subunit → 893 H+ + 893 ADP + 893 phosphate + 41 L-glycine + 46 L-serine + 43 L-glutamate + 23 L-glutamine + 34 L-aspartate + 44 L-alanine + 28 L-asparagine + 41 L-arginine + 51 L-threonine + 9 L-cysteine + 6 L-tryptophan + 13 L-methionine + 75 L-leucine + 47 L-valine + 44 L-isoleucine + 44 L-lysine + 32 L-proline + 17 L-histidine + 24 L-phenylalanine + 26 L-tyrosine  (cytoplasm)

8324. r_KLMA_10437_subunit_degradation
   479 ATP + 479 H2O + KLMA 10437 subunit → 479 H+ + 479 ADP + 479 phosphate + 31 L-glycine + 28 L-serine + 23 L-glutamate + 11 L-glutamine + 22 L-aspartate + 19 L-alanine + 11 L-asparagine + 18 L-arginine + 20 L-threonine + 3 L-cysteine + 5 L-tryptophan + 5 L-methionine + 34 L-leucine + 26 L-valine + 24 L-isoleucine + 29 L-lysine + 19 L-proline + 6 L-histidine + 15 L-phenylalanine + 21 L-tyrosine  (cytoplasm)

8325. r_KLMA_10439_subunit_degradation
   703 ATP + 703 H2O + KLMA 10439 subunit → 703 H+ + 703 ADP + 703 phosphate + 35 L-glycine + 48 L-serine + 29 L-glutamate + 16 L-glutamine + 28 L-aspartate + 21 L-alanine + 38 L-asparagine + 24 L-arginine + 28 L-threonine + 5 L-cysteine + 6 L-tryptophan + 13 L-methionine + 51 L-leucine + 28 L-valine + 33 L-isoleucine + 52 L-lysine + 21 L-proline + 12 L-histidine + 29 L-phenylalanine + 25 L-tyrosine  (cytoplasm)

8326. r_KLMA_10493_subunit_degradation
   604 ATP + 604 H2O + KLMA 10493 subunit → 604 H+ + 604 ADP + 604 phosphate + 33 L-glycine + 46 L-serine + 27 L-glutamate + 13 L-glutamine + 26 L-aspartate + 34 L-alanine + 26 L-asparagine + 17 L-arginine + 26 L-threonine + 5 L-cysteine + 9 L-methionine + 37 L-leucine + 31 L-valine + 35 L-isoleucine + 28 L-lysine + 23 L-proline + 11 L-histidine + 22 L-phenylalanine + 17 L-tyrosine  (cytoplasm)

8327. r_KLMA_10498_SP_degradation
   27 ATP + 27 H2O + KLMA 10498 sp → 27 H+ + 27 ADP + 27 phosphate + 2 L-serine + 2 L-glutamate + L-glutamine + L-aspartate + L-alanine + L-asparagine + L-methionine + L-leucine + 3 L-valine + 3 L-isoleucine + 5 L-proline  (cytoplasm)

8328. r_KLMA_10508_SP_degradation
   33 ATP + 33 H2O + KLMA 10508 sp → 33 H+ + 33 ADP + 33 phosphate + L-glutamine + L-aspartate + L-alanine + L-asparagine + 2 L-tryptophan + 2 L-methionine + 4 L-leucine + 2 L-valine + 3 L-isoleucine + 2 L-lysine + 2 L-proline + L-histidine + 3 L-phenylalanine + L-tyrosine  (cytoplasm)

8329. r_KLMA_10516_SP_degradation
   75 ATP + 75 H2O + KLMA 10516 sp → 75 H+ + 75 ADP + 75 phosphate + 8 L-serine + 3 L-glutamate + 4 L-glutamine + 5 L-aspartate + 6 L-alanine + 7 L-asparagine + L-arginine + 3 L-threonine + 2 L-methionine + 6 L-leucine + 2 L-valine + L-isoleucine + 7 L-lysine + L-proline + L-histidine + L-phenylalanine  (cytoplasm)

8330. r_KLMA_10518_SP_degradation
   22 ATP + 22 H2O + KLMA 10518 sp → 22 H+ + 22 ADP + 22 phosphate + L-glycine + 3 L-serine + 3 L-alanine + L-methionine + 5 L-leucine + L-valine + L-lysine + L-proline + L-tyrosine  (cytoplasm)

8331. r_KLMA_10519_SP_degradation
   27 ATP + 27 H2O + KLMA 10519 sp → 27 H+ + 27 ADP + 27 phosphate + 2 L-glycine + 2 L-serine + 4 L-aspartate + L-alanine + 3 L-asparagine + L-threonine + L-methionine + L-valine + 3 L-isoleucine + 2 L-lysine + L-phenylalanine  (cytoplasm)

8332. r_KLMA_10527_SP_degradation
   27 ATP + 27 H2O + KLMA 10527 sp → 27 H+ + 27 ADP + 27 phosphate + L-serine + L-glutamine + L-aspartate + L-asparagine + 5 L-arginine + 2 L-threonine + L-methionine + 3 L-leucine + L-proline + L-histidine + 2 L-phenylalanine + 2 L-tyrosine  (cytoplasm)

8333. r_KLMA_10545_SP_degradation
   27 ATP + 27 H2O + KLMA 10545 sp → 27 H+ + 27 ADP + 27 phosphate + L-glycine + L-glutamate + L-aspartate + L-alanine + L-asparagine + L-arginine + 2 L-threonine + L-methionine + 4 L-leucine + L-isoleucine + 4 L-lysine + 2 L-phenylalanine + L-tyrosine  (cytoplasm)

8334. r_KLMA_10546_SP_degradation
   27 ATP + 27 H2O + KLMA 10546 sp → 27 H+ + 27 ADP + 27 phosphate + L-glycine + L-serine + 2 L-aspartate + 2 L-arginine + L-threonine + L-methionine + 4 L-leucine + L-valine + 2 L-isoleucine + 4 L-lysine + L-proline + L-phenylalanine  (cytoplasm)

8335. r_KLMA_10547_SP_degradation
   27 ATP + 27 H2O + KLMA 10547 sp → 27 H+ + 27 ADP + 27 phosphate + L-glycine + L-serine + L-glutamine + L-aspartate + 2 L-asparagine + L-arginine + L-threonine + L-methionine + 3 L-leucine + 2 L-isoleucine + 4 L-lysine + L-phenylalanine + 2 L-tyrosine  (cytoplasm)

8336. r_KLMA_10559_SP_degradation
   27 ATP + 27 H2O + KLMA 10559 sp → 27 H+ + 27 ADP + 27 phosphate + L-glycine + 3 L-serine + 2 L-glutamate + 5 L-aspartate + L-methionine + 3 L-leucine + L-valine + 2 L-proline + 3 L-phenylalanine  (cytoplasm)

8337. r_KLMA_10564_subunit_degradation
   575 ATP + 575 H2O + KLMA 10564 subunit → 575 H+ + 575 ADP + 575 phosphate + 27 L-glycine + 24 L-serine + 33 L-glutamate + 21 L-glutamine + 26 L-aspartate + 8 L-alanine + 22 L-asparagine + 24 L-arginine + 33 L-threonine + 10 L-cysteine + 8 L-tryptophan + 11 L-methionine + 51 L-leucine + 31 L-valine + 20 L-isoleucine + 32 L-lysine + 22 L-proline + 9 L-histidine + 20 L-phenylalanine + 12 L-tyrosine  (cytoplasm)

8338. r_KLMA_10581_subunit_degradation
   399 ATP + 399 H2O + KLMA 10581 subunit → 399 H+ + 399 ADP + 399 phosphate + 22 L-glycine + 21 L-serine + 20 L-glutamate + 12 L-glutamine + 15 L-aspartate + 15 L-alanine + 23 L-asparagine + 10 L-arginine + 20 L-threonine + 4 L-cysteine + 3 L-tryptophan + 9 L-methionine + 27 L-leucine + 17 L-valine + 21 L-isoleucine + 23 L-lysine + 9 L-proline + 9 L-histidine + 17 L-phenylalanine + 11 L-tyrosine  (cytoplasm)

8339. r_KLMA_10598_SP_degradation
   27 ATP + 27 H2O + KLMA 10598 sp → 27 H+ + 27 ADP + 27 phosphate + L-glycine + L-aspartate + L-cysteine + L-tryptophan + 3 L-methionine + L-leucine + 3 L-valine + 2 L-isoleucine + L-lysine + 2 L-phenylalanine + 5 L-tyrosine  (cytoplasm)

8340. r_KLMA_10599_SP_degradation
   27 ATP + 27 H2O + KLMA 10599 sp → 27 H+ + 27 ADP + 27 phosphate + 2 L-serine + 2 L-glutamate + 2 L-aspartate + L-asparagine + L-arginine + L-threonine + L-methionine + 2 L-leucine + 2 L-valine + 3 L-isoleucine + 4 L-proline  (cytoplasm)

8341. r_KLMA_10621_subunit_degradation
   769 ATP + 769 H2O + KLMA 10621 subunit → 769 H+ + 769 ADP + 769 phosphate + 42 L-glycine + 50 L-serine + 40 L-glutamate + 14 L-glutamine + 37 L-aspartate + 48 L-alanine + 25 L-asparagine + 25 L-arginine + 26 L-threonine + 11 L-cysteine + 4 L-tryptophan + 13 L-methionine + 56 L-leucine + 43 L-valine + 38 L-isoleucine + 51 L-lysine + 28 L-proline + 9 L-histidine + 19 L-phenylalanine + 14 L-tyrosine  (cytoplasm)

8342. r_KLMA_10626_subunit_degradation
   599 ATP + 599 H2O + KLMA 10626 subunit → 599 H+ + 599 ADP + 599 phosphate + 20 L-glycine + 36 L-serine + 30 L-glutamate + 18 L-glutamine + 32 L-aspartate + 15 L-alanine + 23 L-asparagine + 24 L-arginine + 25 L-threonine + 9 L-cysteine + 5 L-tryptophan + 12 L-methionine + 34 L-leucine + 29 L-valine + 29 L-isoleucine + 41 L-lysine + 22 L-proline + 16 L-histidine + 27 L-phenylalanine + 15 L-tyrosine  (cytoplasm)

8343. r_KLMA_10635_SP_degradation
   27 ATP + 27 H2O + KLMA 10635 sp → 27 H+ + 27 ADP + 27 phosphate + L-glycine + 3 L-serine + L-glutamate + L-glutamine + 3 L-aspartate + 2 L-asparagine + 2 L-threonine + L-methionine + L-valine + 2 L-isoleucine + 2 L-lysine + L-proline + L-histidine  (cytoplasm)

8344. r_KLMA_10640_subunit_degradation
   509 ATP + 509 H2O + KLMA 10640 subunit → 509 H+ + 509 ADP + 509 phosphate + 29 L-glycine + 31 L-serine + 23 L-glutamate + 13 L-glutamine + 25 L-aspartate + 27 L-alanine + 13 L-asparagine + 20 L-arginine + 21 L-threonine + 9 L-cysteine + 6 L-tryptophan + 10 L-methionine + 33 L-leucine + 29 L-valine + 22 L-isoleucine + 18 L-lysine + 16 L-proline + 10 L-histidine + 25 L-phenylalanine + 13 L-tyrosine  (cytoplasm)

8345. r_KLMA_10649_SP_degradation
   27 ATP + 27 H2O + KLMA 10649 sp → 27 H+ + 27 ADP + 27 phosphate + L-glycine + 4 L-serine + 5 L-alanine + 2 L-arginine + 2 L-threonine + L-methionine + L-leucine + 2 L-lysine + L-histidine + 2 L-tyrosine  (cytoplasm)

8346. r_KLMA_10656_SP_degradation
   27 ATP + 27 H2O + KLMA 10656 sp → 27 H+ + 27 ADP + 27 phosphate + 4 L-serine + L-glutamate + L-glutamine + 3 L-aspartate + L-alanine + L-asparagine + 2 L-arginine + L-threonine + L-methionine + L-leucine + L-isoleucine + L-lysine + L-phenylalanine + 2 L-tyrosine  (cytoplasm)

8347. r_KLMA_10658_SP_degradation
   27 ATP + 27 H2O + KLMA 10658 sp → 27 H+ + 27 ADP + 27 phosphate + L-serine + 4 L-glutamate + L-glutamine + L-alanine + L-asparagine + 2 L-arginine + L-methionine + 3 L-valine + L-isoleucine + 4 L-proline + 2 L-phenylalanine  (cytoplasm)

8348. r_KLMA_10684_SP_degradation
   27 ATP + 27 H2O + KLMA 10684 sp → 27 H+ + 27 ADP + 27 phosphate + 2 L-glycine + 4 L-serine + L-glutamate + 2 L-aspartate + L-alanine + L-asparagine + L-arginine + L-threonine + L-cysteine + 2 L-tryptophan + L-methionine + 3 L-valine + L-proline  (cytoplasm)

8349. r_KLMA_10692_subunit_degradation
   492 ATP + 492 H2O + KLMA 10692 subunit → 492 H+ + 492 ADP + 492 phosphate + 17 L-glycine + 32 L-serine + 16 L-glutamate + 15 L-glutamine + 26 L-aspartate + 23 L-alanine + 21 L-asparagine + 18 L-arginine + 27 L-threonine + L-cysteine + 3 L-tryptophan + 9 L-methionine + 31 L-leucine + 24 L-valine + 27 L-isoleucine + 32 L-lysine + 19 L-proline + 9 L-histidine + 15 L-phenylalanine + 15 L-tyrosine  (cytoplasm)

8350. r_KLMA_10695_subunit_degradation
   707 ATP + 707 H2O + KLMA 10695 subunit → 707 H+ + 707 ADP + 707 phosphate + 30 L-glycine + 41 L-serine + 26 L-glutamate + 22 L-glutamine + 27 L-aspartate + 48 L-alanine + 23 L-asparagine + 24 L-arginine + 39 L-threonine + 3 L-cysteine + 7 L-tryptophan + 10 L-methionine + 58 L-leucine + 43 L-valine + 25 L-isoleucine + 39 L-lysine + 30 L-proline + 6 L-histidine + 23 L-phenylalanine + 21 L-tyrosine  (cytoplasm)

8351. r_KLMA_10707_SP_degradation
   27 ATP + 27 H2O + KLMA 10707 sp → 27 H+ + 27 ADP + 27 phosphate + 2 L-glycine + 4 L-serine + L-alanine + L-asparagine + L-arginine + 2 L-threonine + L-methionine + 3 L-leucine + 2 L-valine + L-isoleucine + 2 L-lysine + L-phenylalanine  (cytoplasm)

8352. r_KLMA_10710_SP_degradation
   27 ATP + 27 H2O + KLMA 10710 sp → 27 H+ + 27 ADP + 27 phosphate + 2 L-serine + L-glutamine + 3 L-aspartate + 3 L-alanine + L-threonine + L-methionine + 2 L-leucine + 2 L-valine + 3 L-lysine + 2 L-proline + L-tyrosine  (cytoplasm)

8353. r_KLMA_10712_subunit_degradation
   833 ATP + 833 H2O + KLMA 10712 subunit → 833 H+ + 833 ADP + 833 phosphate + 45 L-glycine + 42 L-serine + 52 L-glutamate + 30 L-glutamine + 40 L-aspartate + 67 L-alanine + 27 L-asparagine + 31 L-arginine + 39 L-threonine + L-tryptophan + 12 L-methionine + 45 L-leucine + 58 L-valine + 43 L-isoleucine + 53 L-lysine + 24 L-proline + 4 L-histidine + 21 L-phenylalanine + 8 L-tyrosine  (cytoplasm)

8354. r_KLMA_10717_SP_degradation
   27 ATP + 27 H2O + KLMA 10717 sp → 27 H+ + 27 ADP + 27 phosphate + 2 L-glycine + L-serine + L-aspartate + 5 L-alanine + 2 L-cysteine + L-methionine + L-leucine + L-valine + 2 L-isoleucine + 2 L-proline + 2 L-phenylalanine + L-tyrosine  (cytoplasm)

8355. r_KLMA_10739_SP_degradation
   27 ATP + 27 H2O + KLMA 10739 sp → 27 H+ + 27 ADP + 27 phosphate + L-serine + L-glutamate + L-glutamine + L-alanine + L-arginine + L-methionine + 3 L-leucine + L-valine + 6 L-lysine + 2 L-proline + L-histidine + L-phenylalanine + L-tyrosine  (cytoplasm)

8356. r_KLMA_10741_subunit_degradation
   429 ATP + 429 H2O + KLMA 10741 subunit → 429 H+ + 429 ADP + 429 phosphate + 22 L-glycine + 21 L-serine + 17 L-glutamate + 13 L-glutamine + 20 L-aspartate + 7 L-alanine + 20 L-asparagine + 10 L-arginine + 15 L-threonine + 8 L-cysteine + 3 L-tryptophan + 6 L-methionine + 37 L-leucine + 23 L-valine + 24 L-isoleucine + 26 L-lysine + 13 L-proline + 15 L-histidine + 17 L-phenylalanine + 14 L-tyrosine  (cytoplasm)

8357. r_KLMA_10762_SP_degradation
   27 ATP + 27 H2O + KLMA 10762 sp → 27 H+ + 27 ADP + 27 phosphate + 3 L-glutamine + L-aspartate + L-arginine + L-threonine + 2 L-tryptophan + L-methionine + 3 L-leucine + 2 L-valine + 3 L-lysine + 2 L-proline + L-phenylalanine + L-tyrosine  (cytoplasm)

8358. r_KLMA_10772_subunit_degradation
   2506 ATP + 2506 H2O + KLMA 10772 subunit → 2506 H+ + 2506 ADP + 2506 phosphate + 78 L-glycine + 162 L-serine + 128 L-glutamate + 91 L-glutamine + 117 L-aspartate + 110 L-alanine + 121 L-asparagine + 74 L-arginine + 108 L-threonine + 19 L-cysteine + 18 L-tryptophan + 42 L-methionine + 251 L-leucine + 126 L-valine + 113 L-isoleucine + 140 L-lysine + 80 L-proline + 43 L-histidine + 62 L-phenylalanine + 46 L-tyrosine  (cytoplasm)

8359. r_KLMA_10782_SP_degradation
   27 ATP + 27 H2O + KLMA 10782 sp → 27 H+ + 27 ADP + 27 phosphate + 3 L-glycine + L-serine + 2 L-aspartate + L-alanine + 2 L-threonine + L-tryptophan + L-methionine + L-leucine + L-valine + 4 L-proline + 3 L-phenylalanine + L-tyrosine  (cytoplasm)

8360. r_KLMA_10788_SP_degradation
   27 ATP + 27 H2O + KLMA 10788 sp → 27 H+ + 27 ADP + 27 phosphate + L-glycine + L-serine + 2 L-glutamine + L-aspartate + L-arginine + L-cysteine + L-tryptophan + L-methionine + L-leucine + 3 L-valine + 2 L-isoleucine + 2 L-lysine + L-histidine + L-phenylalanine + 2 L-tyrosine  (cytoplasm)

8361. r_KLMA_10794_subunit_degradation
   1079 ATP + 1079 H2O + KLMA 10794 subunit → 1079 H+ + 1079 ADP + 1079 phosphate + 26 L-glycine + 87 L-serine + 58 L-glutamate + 36 L-glutamine + 62 L-aspartate + 35 L-alanine + 50 L-asparagine + 37 L-arginine + 36 L-threonine + 8 L-cysteine + 3 L-tryptophan + 19 L-methionine + 100 L-leucine + 49 L-valine + 49 L-isoleucine + 68 L-lysine + 30 L-proline + 21 L-histidine + 34 L-phenylalanine + 23 L-tyrosine  (cytoplasm)

8362. r_KLMA_10797_subunit_degradation
   616 ATP + 616 H2O + KLMA 10797 subunit → 616 H+ + 616 ADP + 616 phosphate + 32 L-glycine + 40 L-serine + 23 L-glutamate + 28 L-glutamine + 28 L-aspartate + 21 L-alanine + 23 L-asparagine + 24 L-arginine + 25 L-threonine + 5 L-cysteine + 3 L-tryptophan + 10 L-methionine + 47 L-leucine + 35 L-valine + 33 L-isoleucine + 35 L-lysine + 13 L-proline + 7 L-histidine + 28 L-phenylalanine + 15 L-tyrosine  (cytoplasm)

8363. r_KLMA_10804_subunit_degradation
   406 ATP + 406 H2O + KLMA 10804 subunit → 406 H+ + 406 ADP + 406 phosphate + 23 L-glycine + 26 L-serine + 12 L-glutamate + 18 L-glutamine + 17 L-aspartate + 25 L-alanine + 9 L-asparagine + 12 L-arginine + 14 L-threonine + 6 L-cysteine + L-tryptophan + 9 L-methionine + 25 L-leucine + 33 L-valine + 19 L-isoleucine + 19 L-lysine + 13 L-proline + 9 L-histidine + 11 L-phenylalanine + 13 L-tyrosine  (cytoplasm)

8364. r_KLMA_10807_subunit_degradation
   949 ATP + 949 H2O + KLMA 10807 subunit → 949 H+ + 949 ADP + 949 phosphate + 34 L-glycine + 55 L-serine + 47 L-glutamate + 30 L-glutamine + 38 L-aspartate + 37 L-alanine + 43 L-asparagine + 34 L-arginine + 44 L-threonine + 10 L-cysteine + 6 L-tryptophan + 13 L-methionine + 67 L-leucine + 39 L-valine + 50 L-isoleucine + 60 L-lysine + 37 L-proline + 16 L-histidine + 49 L-phenylalanine + 22 L-tyrosine  (cytoplasm)

8365. r_KLMA_10811_SP_degradation
   27 ATP + 27 H2O + KLMA 10811 sp → 27 H+ + 27 ADP + 27 phosphate + 2 L-glycine + L-serine + 4 L-glutamate + L-glutamine + 3 L-asparagine + 2 L-threonine + L-methionine + 2 L-isoleucine + L-lysine + L-histidine + 2 L-phenylalanine + L-tyrosine  (cytoplasm)

8366. r_KLMA_10831_SP_degradation
   27 ATP + 27 H2O + KLMA 10831 sp → 27 H+ + 27 ADP + 27 phosphate + 4 L-serine + 2 L-glutamate + L-aspartate + 2 L-alanine + 2 L-asparagine + L-arginine + L-threonine + L-methionine + L-leucine + 3 L-isoleucine + L-lysine + 2 L-histidine  (cytoplasm)

8367. r_KLMA_10834_SP_degradation
   35 ATP + 35 H2O + KLMA 10834 sp → 35 H+ + 35 ADP + 35 phosphate + 2 L-glycine + 2 L-serine + L-glutamate + L-glutamine + 2 L-alanine + L-threonine + L-cysteine + 2 L-methionine + 6 L-leucine + 3 L-valine + L-isoleucine + 3 L-lysine + L-phenylalanine + L-tyrosine  (cytoplasm)

8368. r_KLMA_20005_subunit_degradation
   543 ATP + 543 H2O + KLMA 20005 subunit → 543 H+ + 543 ADP + 543 phosphate + 30 L-glycine + 20 L-serine + 29 L-glutamate + 13 L-glutamine + 18 L-aspartate + 40 L-alanine + 25 L-asparagine + 14 L-arginine + 27 L-threonine + 5 L-cysteine + 10 L-methionine + 38 L-leucine + 25 L-valine + 33 L-isoleucine + 30 L-lysine + 20 L-proline + 13 L-histidine + 13 L-phenylalanine + 16 L-tyrosine  (cytoplasm)

8369. r_KLMA_20008_SP_degradation
   26 ATP + 26 H2O + KLMA 20008 sp → 26 H+ + 26 ADP + 26 phosphate + 2 L-serine + L-aspartate + 3 L-alanine + L-arginine + L-threonine + L-cysteine + L-tryptophan + L-methionine + 4 L-leucine + L-lysine + L-histidine + 3 L-phenylalanine  (cytoplasm)

8370. r_KLMA_20043_subunit_degradation
   471 ATP + 471 H2O + KLMA 20043 subunit → 471 H+ + 471 ADP + 471 phosphate + 24 L-glycine + 24 L-serine + 21 L-glutamate + 23 L-glutamine + 20 L-aspartate + 22 L-alanine + 12 L-asparagine + 17 L-arginine + 23 L-threonine + 4 L-cysteine + 2 L-tryptophan + 11 L-methionine + 45 L-leucine + 19 L-valine + 23 L-isoleucine + 24 L-lysine + 20 L-proline + 7 L-histidine + 15 L-phenylalanine + 8 L-tyrosine  (cytoplasm)

8371. r_KLMA_20057_subunit_degradation
   399 ATP + 399 H2O + KLMA 20057 subunit → 399 H+ + 399 ADP + 399 phosphate + 13 L-glycine + 21 L-serine + 11 L-glutamate + 7 L-glutamine + 25 L-aspartate + 18 L-alanine + 16 L-asparagine + 6 L-arginine + 27 L-threonine + 4 L-cysteine + 4 L-tryptophan + 6 L-methionine + 29 L-leucine + 21 L-valine + 15 L-isoleucine + 34 L-lysine + 13 L-proline + 7 L-histidine + 14 L-phenylalanine + 17 L-tyrosine  (cytoplasm)

8372. r_KLMA_20062_subunit_degradation
   379 ATP + 379 H2O + KLMA 20062 subunit → 379 H+ + 379 ADP + 379 phosphate + 18 L-glycine + 12 L-serine + 18 L-glutamate + 13 L-glutamine + 24 L-aspartate + 13 L-alanine + 13 L-asparagine + 13 L-arginine + 18 L-threonine + 5 L-cysteine + 7 L-tryptophan + 7 L-methionine + 22 L-leucine + 19 L-valine + 22 L-isoleucine + 20 L-lysine + 19 L-proline + 8 L-histidine + 12 L-phenylalanine + 10 L-tyrosine  (cytoplasm)

8373. r_KLMA_20085_SP_degradation
   27 ATP + 27 H2O + KLMA 20085 sp → 27 H+ + 27 ADP + 27 phosphate + 2 L-glycine + 4 L-serine + 3 L-alanine + L-asparagine + L-arginine + L-threonine + L-tryptophan + L-methionine + L-valine + L-isoleucine + 2 L-lysine + L-histidine + 2 L-tyrosine  (cytoplasm)

8374. r_KLMA_20093_SP_degradation
   20 ATP + 20 H2O + KLMA 20093 sp → 20 H+ + 20 ADP + 20 phosphate + L-serine + L-glutamine + 3 L-alanine + L-asparagine + 2 L-threonine + L-methionine + 2 L-leucine + 2 L-valine + L-isoleucine + L-lysine + L-phenylalanine  (cytoplasm)

8375. r_KLMA_20105_subunit_degradation
   622 ATP + 622 H2O + KLMA 20105 subunit → 622 H+ + 622 ADP + 622 phosphate + 40 L-glycine + 33 L-serine + 36 L-glutamate + 17 L-glutamine + 20 L-aspartate + 37 L-alanine + 17 L-asparagine + 21 L-arginine + 21 L-threonine + L-cysteine + 6 L-tryptophan + 5 L-methionine + 62 L-leucine + 32 L-valine + 20 L-isoleucine + 40 L-lysine + 22 L-proline + 13 L-histidine + 18 L-phenylalanine + 19 L-tyrosine  (cytoplasm)

8376. r_KLMA_20114_SP_degradation
   28 ATP + 28 H2O + KLMA 20114 sp → 28 H+ + 28 ADP + 28 phosphate + 3 L-serine + L-glutamine + L-alanine + L-arginine + L-threonine + L-cysteine + L-methionine + 4 L-leucine + 5 L-valine + L-isoleucine + L-lysine + L-histidine + L-tyrosine  (cytoplasm)

8377. r_KLMA_20151_SP_degradation
   27 ATP + 27 H2O + KLMA 20151 sp → 27 H+ + 27 ADP + 27 phosphate + 5 L-serine + 2 L-glutamate + 2 L-aspartate + 2 L-asparagine + L-arginine + 2 L-threonine + L-cysteine + L-methionine + 3 L-leucine + 2 L-histidine  (cytoplasm)

8378. r_KLMA_20158_subunit_degradation
   492 ATP + 492 H2O + KLMA 20158 subunit → 492 H+ + 492 ADP + 492 phosphate + 43 L-glycine + 28 L-serine + 22 L-glutamate + 12 L-glutamine + 16 L-aspartate + 34 L-alanine + 11 L-asparagine + 11 L-arginine + 18 L-threonine + 6 L-cysteine + 4 L-tryptophan + 7 L-methionine + 32 L-leucine + 37 L-valine + 22 L-isoleucine + 27 L-lysine + 17 L-proline + 7 L-histidine + 12 L-phenylalanine + 14 L-tyrosine  (cytoplasm)

8379. r_KLMA_20172_subunit_degradation
   536 ATP + 536 H2O + KLMA 20172 subunit → 536 H+ + 536 ADP + 536 phosphate + 39 L-glycine + 25 L-serine + 27 L-glutamate + 15 L-glutamine + 21 L-aspartate + 44 L-alanine + 14 L-asparagine + 21 L-arginine + 21 L-threonine + 7 L-cysteine + 3 L-tryptophan + 18 L-methionine + 33 L-leucine + 25 L-valine + 17 L-isoleucine + 25 L-lysine + 13 L-proline + 8 L-histidine + 17 L-phenylalanine + 21 L-tyrosine  (cytoplasm)

8380. r_KLMA_20221_SP_degradation
   27 ATP + 27 H2O + KLMA 20221 sp → 27 H+ + 27 ADP + 27 phosphate + 2 L-glycine + L-serine + L-glutamate + L-glutamine + 2 L-aspartate + 3 L-asparagine + L-arginine + 2 L-methionine + 4 L-leucine + L-isoleucine + L-lysine + L-histidine + L-phenylalanine  (cytoplasm)

8381. r_KLMA_20243_subunit_degradation
   195 ATP + 195 H2O + KLMA 20243 subunit → 195 H+ + 195 ADP + 195 phosphate + 13 L-glycine + 20 L-serine + 7 L-glutamate + 6 L-glutamine + 6 L-aspartate + 10 L-alanine + 2 L-asparagine + 8 L-arginine + 6 L-threonine + 2 L-cysteine + L-tryptophan + 7 L-methionine + 13 L-leucine + 12 L-valine + 5 L-isoleucine + 10 L-lysine + 8 L-proline + 4 L-histidine + 8 L-phenylalanine + 3 L-tyrosine  (cytoplasm)

8382. r_KLMA_20244_subunit_degradation
   486 ATP + 486 H2O + KLMA 20244 subunit → 486 H+ + 486 ADP + 486 phosphate + 39 L-glycine + 25 L-serine + 8 L-glutamate + 12 L-glutamine + 13 L-aspartate + 34 L-alanine + 10 L-asparagine + 15 L-arginine + 19 L-threonine + 11 L-cysteine + 12 L-tryptophan + 15 L-methionine + 48 L-leucine + 21 L-valine + 20 L-isoleucine + 20 L-lysine + 17 L-proline + 2 L-histidine + 19 L-phenylalanine + 15 L-tyrosine  (cytoplasm)

8383. r_KLMA_20263_subunit_degradation
   955 ATP + 955 H2O + KLMA 20263 subunit → 955 H+ + 955 ADP + 955 phosphate + 52 L-glycine + 45 L-serine + 36 L-glutamate + 34 L-glutamine + 48 L-aspartate + 40 L-alanine + 31 L-asparagine + 30 L-arginine + 57 L-threonine + 7 L-cysteine + 8 L-tryptophan + 18 L-methionine + 80 L-leucine + 37 L-valine + 48 L-isoleucine + 54 L-lysine + 26 L-proline + 19 L-histidine + 37 L-phenylalanine + 29 L-tyrosine  (cytoplasm)

8384. r_KLMA_20272_SP_degradation
   27 ATP + 27 H2O + KLMA 20272 sp → 27 H+ + 27 ADP + 27 phosphate + 3 L-serine + 2 L-alanine + L-asparagine + L-cysteine + L-tryptophan + L-methionine + 4 L-leucine + 2 L-valine + 2 L-isoleucine + L-lysine + 3 L-phenylalanine  (cytoplasm)

8385. r_KLMA_20278_subunit_degradation
   457 ATP + 457 H2O + KLMA 20278 subunit → 457 H+ + 457 ADP + 457 phosphate + 22 L-glycine + 25 L-serine + 28 L-glutamate + 13 L-glutamine + 19 L-aspartate + 38 L-alanine + 11 L-asparagine + 17 L-arginine + 21 L-threonine + L-cysteine + L-tryptophan + 12 L-methionine + 25 L-leucine + 31 L-valine + 22 L-isoleucine + 18 L-lysine + 16 L-proline + 2 L-histidine + 18 L-phenylalanine + 13 L-tyrosine  (cytoplasm)

8386. r_KLMA_20284_SP_degradation
   27 ATP + 27 H2O + KLMA 20284 sp → 27 H+ + 27 ADP + 27 phosphate + L-glycine + 3 L-serine + L-glutamine + L-alanine + L-asparagine + 2 L-threonine + L-tryptophan + L-methionine + L-leucine + 4 L-valine + L-histidine + L-phenylalanine + 3 L-tyrosine  (cytoplasm)

8387. r_KLMA_20319_SP_degradation
   27 ATP + 27 H2O + KLMA 20319 sp → 27 H+ + 27 ADP + 27 phosphate + L-glycine + 4 L-serine + L-glutamate + L-glutamine + 3 L-aspartate + L-arginine + L-methionine + L-valine + 2 L-isoleucine + 4 L-lysine + L-histidine + L-phenylalanine  (cytoplasm)

8388. r_KLMA_20351_subunit_degradation
   695 ATP + 695 H2O + KLMA 20351 subunit → 695 H+ + 695 ADP + 695 phosphate + 25 L-glycine + 34 L-serine + 34 L-glutamate + 15 L-glutamine + 32 L-aspartate + 29 L-alanine + 25 L-asparagine + 27 L-arginine + 24 L-threonine + 5 L-cysteine + 4 L-tryptophan + 11 L-methionine + 61 L-leucine + 27 L-valine + 30 L-isoleucine + 46 L-lysine + 34 L-proline + 20 L-histidine + 22 L-phenylalanine + 31 L-tyrosine  (cytoplasm)

8389. r_KLMA_20366_SP_degradation
   27 ATP + 27 H2O + KLMA 20366 sp → 27 H+ + 27 ADP + 27 phosphate + L-glycine + 2 L-serine + 4 L-glutamate + L-glutamine + L-aspartate + L-arginine + L-threonine + 2 L-methionine + 3 L-leucine + 2 L-valine + L-isoleucine + L-histidine + L-phenylalanine  (cytoplasm)

8390. r_KLMA_20402_SP_degradation
   27 ATP + 27 H2O + KLMA 20402 sp → 27 H+ + 27 ADP + 27 phosphate + 3 L-serine + 2 L-glutamate + L-glutamine + 4 L-aspartate + L-alanine + L-asparagine + L-arginine + L-methionine + 3 L-leucine + 2 L-valine + L-histidine + L-tyrosine  (cytoplasm)

8391. r_KLMA_20405_SP_degradation
   27 ATP + 27 H2O + KLMA 20405 sp → 27 H+ + 27 ADP + 27 phosphate + 2 L-serine + L-aspartate + L-alanine + L-methionine + 5 L-leucine + 2 L-valine + 4 L-isoleucine + L-lysine + L-proline + L-phenylalanine + 2 L-tyrosine  (cytoplasm)

8392. r_KLMA_20408_subunit_degradation
   1420 ATP + 1420 H2O + KLMA 20408 subunit → 1420 H+ + 1420 ADP + 1420 phosphate + 46 L-glycine + 59 L-serine + 122 L-glutamate + 42 L-glutamine + 73 L-aspartate + 60 L-alanine + 68 L-asparagine + 62 L-arginine + 50 L-threonine + 9 L-cysteine + 13 L-tryptophan + 17 L-methionine + 110 L-leucine + 51 L-valine + 59 L-isoleucine + 115 L-lysine + 40 L-proline + 19 L-histidine + 46 L-phenylalanine + 33 L-tyrosine  (cytoplasm)

8393. r_KLMA_20423_SP_degradation
   27 ATP + 27 H2O + KLMA 20423 sp → 27 H+ + 27 ADP + 27 phosphate + 3 L-serine + L-glutamate + L-asparagine + 2 L-arginine + 4 L-threonine + L-tryptophan + L-methionine + 4 L-leucine + L-isoleucine + 2 L-histidine + L-tyrosine  (cytoplasm)

8394. r_KLMA_20424_SP_degradation
   27 ATP + 27 H2O + KLMA 20424 sp → 27 H+ + 27 ADP + 27 phosphate + L-glycine + L-serine + 2 L-glutamate + L-aspartate + 2 L-alanine + L-arginine + L-methionine + 3 L-leucine + 2 L-valine + L-isoleucine + L-lysine + 2 L-proline + 2 L-phenylalanine + L-tyrosine  (cytoplasm)

8395. r_KLMA_20466_subunit_degradation
   825 ATP + 825 H2O + KLMA 20466 subunit → 825 H+ + 825 ADP + 825 phosphate + 59 L-glycine + 32 L-serine + 42 L-glutamate + 23 L-glutamine + 38 L-aspartate + 64 L-alanine + 21 L-asparagine + 38 L-arginine + 46 L-threonine + 12 L-cysteine + 7 L-tryptophan + 16 L-methionine + 48 L-leucine + 38 L-valine + 30 L-isoleucine + 30 L-lysine + 25 L-proline + 25 L-histidine + 22 L-phenylalanine + 20 L-tyrosine  (cytoplasm)

8396. r_KLMA_20468_SP_degradation
   27 ATP + 27 H2O + KLMA 20468 sp → 27 H+ + 27 ADP + 27 phosphate + 2 L-glycine + L-serine + 4 L-alanine + L-asparagine + L-arginine + L-threonine + L-methionine + L-leucine + L-valine + 2 L-isoleucine + 2 L-lysine + L-proline + 3 L-phenylalanine  (cytoplasm)

8397. r_KLMA_20471_SP_degradation
   29 ATP + 29 H2O + KLMA 20471 sp → 29 H+ + 29 ADP + 29 phosphate + 2 L-serine + 4 L-alanine + L-asparagine + L-arginine + L-threonine + L-tryptophan + 4 L-methionine + 5 L-leucine + L-valine + L-isoleucine + L-lysine + L-tyrosine  (cytoplasm)

8398. r_KLMA_20484_subunit_degradation
   639 ATP + 639 H2O + KLMA 20484 subunit → 639 H+ + 639 ADP + 639 phosphate + 37 L-glycine + 32 L-serine + 37 L-glutamate + 9 L-glutamine + 25 L-aspartate + 45 L-alanine + 17 L-asparagine + 32 L-arginine + 29 L-threonine + 5 L-cysteine + 3 L-tryptophan + 16 L-methionine + 46 L-leucine + 28 L-valine + 35 L-isoleucine + 30 L-lysine + 20 L-proline + 16 L-histidine + 10 L-phenylalanine + 21 L-tyrosine  (cytoplasm)

8399. r_KLMA_20485_SP_degradation
   27 ATP + 27 H2O + KLMA 20485 sp → 27 H+ + 27 ADP + 27 phosphate + 2 L-glycine + 4 L-serine + 2 L-aspartate + 4 L-alanine + 2 L-threonine + 2 L-methionine + L-leucine + L-valine + L-isoleucine + L-histidine + L-phenylalanine  (cytoplasm)

8400. r_KLMA_20490_SP_degradation
   27 ATP + 27 H2O + KLMA 20490 sp → 27 H+ + 27 ADP + 27 phosphate + L-glycine + 4 L-serine + 2 L-glutamate + 2 L-aspartate + L-alanine + 4 L-asparagine + L-threonine + L-methionine + L-leucine + L-valine + 2 L-isoleucine + L-proline  (cytoplasm)

8401. r_KLMA_20551_SP_degradation
   27 ATP + 27 H2O + KLMA 20551 sp → 27 H+ + 27 ADP + 27 phosphate + 2 L-glycine + 3 L-serine + 2 L-glutamate + 2 L-glutamine + L-threonine + L-methionine + 5 L-leucine + 2 L-valine + L-lysine + 2 L-phenylalanine  (cytoplasm)

8402. r_KLMA_20559_subunit_degradation
   577 ATP + 577 H2O + KLMA 20559 subunit → 577 H+ + 577 ADP + 577 phosphate + 25 L-glycine + 29 L-serine + 29 L-glutamate + 23 L-glutamine + 29 L-aspartate + 28 L-alanine + 24 L-asparagine + 25 L-arginine + 25 L-threonine + 7 L-cysteine + 4 L-tryptophan + 11 L-methionine + 41 L-leucine + 26 L-valine + 32 L-isoleucine + 34 L-lysine + 18 L-proline + 7 L-histidine + 10 L-phenylalanine + 18 L-tyrosine  (cytoplasm)

8403. r_KLMA_20568_subunit_degradation
   413 ATP + 413 H2O + KLMA 20568 subunit → 413 H+ + 413 ADP + 413 phosphate + 35 L-glycine + 17 L-serine + 19 L-glutamate + 15 L-glutamine + 10 L-aspartate + 35 L-alanine + 7 L-asparagine + 11 L-arginine + 27 L-threonine + L-cysteine + 7 L-methionine + 23 L-leucine + 20 L-valine + 29 L-isoleucine + 20 L-lysine + 19 L-proline + 5 L-histidine + 13 L-phenylalanine + 6 L-tyrosine  (cytoplasm)

8404. r_KLMA_20575_subunit_degradation
   478 ATP + 478 H2O + KLMA 20575 subunit → 478 H+ + 478 ADP + 478 phosphate + 28 L-glycine + 31 L-serine + 21 L-glutamate + 11 L-glutamine + 15 L-aspartate + 31 L-alanine + 18 L-asparagine + 14 L-arginine + 27 L-threonine + 3 L-cysteine + L-tryptophan + 5 L-methionine + 35 L-leucine + 34 L-valine + 23 L-isoleucine + 24 L-lysine + 19 L-proline + 7 L-histidine + 13 L-phenylalanine + 9 L-tyrosine  (cytoplasm)

8405. r_KLMA_20600_SP_degradation
   31 ATP + 31 H2O + KLMA 20600 sp → 31 H+ + 31 ADP + 31 phosphate + L-glycine + 2 L-serine + 4 L-alanine + L-asparagine + L-arginine + 3 L-cysteine + L-tryptophan + L-methionine + 4 L-leucine + 3 L-isoleucine + L-proline + 2 L-phenylalanine  (cytoplasm)

8406. r_KLMA_20608_subunit_degradation
   366 ATP + 366 H2O + KLMA 20608 subunit → 366 H+ + 366 ADP + 366 phosphate + 13 L-glycine + 15 L-serine + 20 L-glutamate + 13 L-glutamine + 11 L-aspartate + 23 L-alanine + 14 L-asparagine + 14 L-arginine + 15 L-threonine + 2 L-cysteine + 4 L-tryptophan + 9 L-methionine + 32 L-leucine + 17 L-valine + 16 L-isoleucine + 18 L-lysine + 16 L-proline + 14 L-histidine + 8 L-phenylalanine + 9 L-tyrosine  (cytoplasm)

8407. r_KLMA_20612_SP_degradation
   27 ATP + 27 H2O + KLMA 20612 sp → 27 H+ + 27 ADP + 27 phosphate + L-glutamine + L-arginine + L-threonine + 2 L-tryptophan + L-methionine + 3 L-leucine + L-valine + 7 L-isoleucine + 3 L-lysine + L-phenylalanine  (cytoplasm)

8408. r_KLMA_20626_SP_degradation
   27 ATP + 27 H2O + KLMA 20626 sp → 27 H+ + 27 ADP + 27 phosphate + 3 L-glycine + L-serine + 3 L-alanine + L-arginine + L-threonine + L-methionine + L-leucine + 7 L-valine + 2 L-isoleucine + L-proline  (cytoplasm)

8409. r_KLMA_20644_SP_degradation
   27 ATP + 27 H2O + KLMA 20644 sp → 27 H+ + 27 ADP + 27 phosphate + 2 L-glycine + 2 L-serine + L-glutamate + L-glutamine + L-aspartate + L-asparagine + 3 L-arginine + L-threonine + L-methionine + 3 L-leucine + L-valine + 2 L-lysine + L-phenylalanine + L-tyrosine  (cytoplasm)

8410. r_KLMA_20657_SP_degradation
   27 ATP + 27 H2O + KLMA 20657 sp → 27 H+ + 27 ADP + 27 phosphate + 2 L-serine + 3 L-glutamate + L-glutamine + 2 L-aspartate + L-alanine + 2 L-threonine + L-cysteine + L-methionine + L-leucine + L-valine + L-isoleucine + 4 L-lysine + L-proline  (cytoplasm)

8411. r_KLMA_20673_subunit_degradation
   651 ATP + 651 H2O + KLMA 20673 subunit → 651 H+ + 651 ADP + 651 phosphate + 38 L-glycine + 44 L-serine + 32 L-glutamate + 21 L-glutamine + 24 L-aspartate + 47 L-alanine + 25 L-asparagine + 9 L-arginine + 23 L-threonine + 6 L-cysteine + 6 L-tryptophan + 7 L-methionine + 37 L-leucine + 35 L-valine + 36 L-isoleucine + 33 L-lysine + 25 L-proline + 7 L-histidine + 28 L-phenylalanine + 19 L-tyrosine  (cytoplasm)

8412. r_KLMA_20681_subunit_degradation
   816 ATP + 816 H2O + KLMA 20681 subunit → 816 H+ + 816 ADP + 816 phosphate + 49 L-glycine + 62 L-serine + 20 L-glutamate + 17 L-glutamine + 28 L-aspartate + 40 L-alanine + 26 L-asparagine + 25 L-arginine + 40 L-threonine + 13 L-cysteine + 3 L-tryptophan + 7 L-methionine + 76 L-leucine + 39 L-valine + 55 L-isoleucine + 19 L-lysine + 43 L-proline + 10 L-histidine + 43 L-phenylalanine + 14 L-tyrosine  (cytoplasm)

8413. r_KLMA_20687_SP_degradation
   27 ATP + 27 H2O + KLMA 20687 sp → 27 H+ + 27 ADP + 27 phosphate + L-glycine + L-serine + 2 L-alanine + L-asparagine + L-arginine + L-tryptophan + L-methionine + 5 L-leucine + L-valine + L-isoleucine + L-lysine + L-histidine + 4 L-phenylalanine  (cytoplasm)

8414. r_KLMA_20691_SP_degradation
   27 ATP + 27 H2O + KLMA 20691 sp → 27 H+ + 27 ADP + 27 phosphate + 2 L-glycine + 4 L-serine + 3 L-alanine + L-arginine + L-tryptophan + 2 L-methionine + L-leucine + 3 L-valine + L-lysine + 2 L-phenylalanine + L-tyrosine  (cytoplasm)

8415. r_KLMA_20731_SP_degradation
   27 ATP + 27 H2O + KLMA 20731 sp → 27 H+ + 27 ADP + 27 phosphate + 3 L-glycine + L-serine + L-glutamate + 4 L-glutamine + 2 L-aspartate + L-methionine + L-leucine + L-isoleucine + L-lysine + 3 L-proline + 2 L-phenylalanine + L-tyrosine  (cytoplasm)